Glycolysis / Gluconeogenesis in an organism or community that the file does not name
Subsystem of Model Exported from COBRA Toolbox (jensenlab/BacterAI), a genome-scale metabolic model of an organism or community that the file does not name. It holds 12 reactions and 13 genes.
The model file names no subsystems; reactions are grouped by the subsystem or pathway that their identifiers have in BiGG, VMH, KEGG or MetaCyc, so a group may be only a fragment of its pathway.

1. ATP:oxaloacetate carboxy-lyase (transphosphorylating), EC 4.1.1.49
   ATP + Oxaloacetate => ADP + CO2 + Phosphoenolpyruvate  (cytosol)
   Genes: SMU_1389

2. ATP:pyruvate O2-phosphotransferase, EC 2.7.1.40
   ADP + Phosphoenolpyruvate + H+ => ATP + Pyruvate  (cytosol)
   Genes: SMU_1190

3. (S)-Lactate:NAD+ oxidoreductase, EC 1.1.1.27
   NADH + Pyruvate + H+ <=> NAD + L-Lactate  (cytosol)
   Genes: SMU_1115

4. 2-Phospho-D-glycerate hydro-lyase, EC 4.2.1.11
   2-Phospho-D-glycerate <=> H2O + Phosphoenolpyruvate  (cytosol)
   Genes: SMU_1247

5. alpha-D-Glucose 1-phosphate 1,6-phosphomutase, EC 5.4.2.2
   Glucose-1-phosphate <=> D-glucose-6-phosphate  (cytosol)
   Genes: SMU_1077

6. D-Glyceraldehyde-3-phosphate ketol-isomerase, EC 5.3.1.1
   Glycerone-phosphate <=> Glyceraldehyde3-phosphate  (cytosol)
   Genes: SMU_715

7. D-glyceraldehyde 3-phosphate:NADP+ oxidoreductase, EC 1.2.1.9
   H2O + NADP + Glyceraldehyde3-phosphate => NADPH + 2 H+ + 3-Phosphoglycerate  (cytosol)
   Genes: SMU_676

8. ATP:3-phospho-D-glycerate 1-phosphotransferase, EC 2.7.2.3
   ADP + 1,3-Bisphospho-D-glycerate <=> ATP + 3-Phosphoglycerate  (cytosol)
   Genes: SMU_361

9. 2-Phospho-D-glycerate 2,3-phosphomutase, EC 5.4.2.11, 5.4.2.12
   3-Phosphoglycerate <=> 2-Phospho-D-glycerate  (cytosol)
   Genes: SMU_596

10. D-Glyceraldehyde-3-phosphate:NAD+ oxidoreductase(phosphorylating), EC 1.2.1.12
   NAD + Phosphate + Glyceraldehyde3-phosphate <=> NADH + H+ + 1,3-Bisphospho-D-glycerate  (cytosol)
   Genes: SMU_360

11. Arbutin 6-phosphate glucohydrolase, EC 3.2.1.86
   H2O + Arbutin 6-phosphate => D-glucose-6-phosphate + Hydroquinone  (cytosol)
   Genes: SMU_1102 or SMU_1601 or SMU_985

12. Salicin 6-phosphate glucohydrolase, EC 3.2.1.86
   H2O + Salicin 6-phosphate => D-glucose-6-phosphate + Salicyl alcohol  (cytosol)
   Genes: SMU_1102 or SMU_1601 or SMU_985